One subsystem of SRR9220197.asm1 (Gibbons-Lab/2021_microbiome_course_data), a genome-scale metabolic model of an organism or community that the file does not name: 19 reactions and 15 genes.
The model file names no subsystems; reactions are grouped by the subsystem or pathway that their identifiers have in BiGG, VMH, KEGG or MetaCyc, so a group may be only a fragment of its pathway.

1. Acyl CoA dehydrogenase  isobutyryl CoA, EC 1.3.99.2
   2 Isobutyryl-CoA + O2 → 2 2-Methylprop-2-enoyl-CoA + 2 H2O  (cytosol)
   MetaNetX MNXR95362

2. Dihydroxy-acid dehydratase (2,3-dihydroxy-3-methylbutanoate), EC 4.2.1.9
   (R)-2,3-Dihydroxy-3-methylbutanoate → 3-Methyl-2-oxobutanoate + H2O  (cytosol)
   Genes: k141_21_485
   Rhea 24809, 24810; KEGG R04441; MetaNetX MNXR97358

3. 2-isopropylmalate synthase, EC 2.3.3.13
   3-Methyl-2-oxobutanoate + Acetyl-CoA + H2O → 3-Carboxy-3-hydroxy-4-methylpentanoate + Coenzyme A + H+  (cytosol)
   Genes: k141_62_303
   Rhea 21524, 21525; KEGG R01213; MetaNetX MNXR100879

4. 2-isopropylmalate hydratase, EC 4.2.1.33
   2-Isopropylmaleate + H2O ⇌ 3-Carboxy-3-hydroxy-4-methylpentanoate  (cytosol)
   Genes: k141_62_264 or k141_62_265 or (k141_62_264 and k141_62_265)
   Rhea 16293, 16294; KEGG R03968; MetaNetX MNXR100826

5. Valine transaminase, EC 2.6.1.42, 2.6.1.6
   2-Oxoglutarate + L-Valine ⇌ 3-Methyl-2-oxobutanoate + L-Glutamate  (cytosol)
   Genes: k141_21_257
   Rhea 24813, 24814; KEGG R01214; MetaNetX MNXR96230

6. Valine-pyruvate aminotransferase, EC 2.6.1.66
   3-Methyl-2-oxobutanoate + L-Alanine ⇌ Pyruvate + L-Valine  (cytosol)
   Genes: k141_50_8
   Rhea 22912, 22913; KEGG R01215; MetaNetX MNXR105217

7. 2-aceto-2-hydroxybutanoate synthase, EC 2.2.1.6
   2-Oxobutanoate + H+ + Pyruvate → (S)-2-Aceto-2-hydroxybutanoate + CO2  (cytosol)
   Genes: k141_62_227 or k141_62_228 or (k141_62_227 and k141_62_228)
   Rhea 27654, 27655; KEGG R08648; MetaNetX MNXR95260

8. Ketol-acid reductoisomerase (2-Acetolactate), EC 1.1.1.86
   (S)-2-Aceto-2-hydroxybutanoate + H+ + Nicotinamide adenine dinucleotide phosphate - reduced ⇌ (R)-2,3-Dihydroxy-3-methylpentanoate + Nicotinamide adenine dinucleotide phosphate  (cytosol)
   Genes: k141_62_388 or k141_62_389
   Rhea 13493, 13494; MetaNetX MNXR100902

9. Dihydroxy-acid dehydratase (2,3-dihydroxy-3-methylpentanoate), EC 4.2.1.9
   (R)-2,3-Dihydroxy-3-methylpentanoate → (S)-3-Methyl-2-oxopentanoate + H2O  (cytosol)
   Genes: k141_21_485
   Rhea 27694, 27695; KEGG R05070; MetaNetX MNXR97359

10. Isoleucine transaminase, EC 2.6.1.42
   2-Oxoglutarate + L-Isoleucine ⇌ (S)-3-Methyl-2-oxopentanoate + L-Glutamate  (cytosol)
   Genes: k141_21_257
   Rhea 24801, 24802; KEGG R02199; MetaNetX MNXR96228

11. Leucine transaminase, EC 2.6.1.42, 2.6.1.6, 2.6.1.67
   2-Oxoglutarate + L-Leucine ⇌ 4-Methyl-2-oxopentanoate + L-Glutamate  (cytosol)
   Genes: k141_21_257
   Rhea 18321, 18322; KEGG R01090; MetaNetX MNXR96229

12. Acetolactate synthase, EC 2.2.1.6
   H+ + 2 Pyruvate → (S)-2-Acetolactate + CO2  (cytosol)
   Genes: k141_62_227 or k141_62_228 or (k141_62_227 and k141_62_228)
   Rhea 25249, 25250; KEGG R00226; MetaNetX MNXR95271

13. Ketol-acid reductoisomerase (2,3-dihydroxy-3-methylbutanoate), EC 1.1.1.383, 1.1.1.86
   (R)-2,3-Dihydroxy-3-methylbutanoate + Nicotinamide adenine dinucleotide phosphate ⇌ (S)-2-Acetolactate + H+ + Nicotinamide adenine dinucleotide phosphate - reduced  (cytosol)
   Genes: k141_62_388 or k141_62_389
   Rhea 22068, 22069; KEGG R04439; MetaNetX MNXR97523

14. IBHH
   2 methylbutyraldehyde + Nicotinamide adenine dinucleotide - reduced ⇌ H+ + Isobutanol + Nicotinamide adenine dinucleotide  (cytosol)
   Genes: k141_62_120 or k141_62_33

15. 3-isopropylmalate dehydrogenase, EC 1.1.1.85
   3-Carboxy-2-hydroxy-4-methylpentanoate + Nicotinamide adenine dinucleotide → 3-Carboxy-4-methyl-2-oxopentanoate + H+ + Nicotinamide adenine dinucleotide - reduced  (cytosol)
   Genes: k141_60_91
   Rhea 10892, 10893; KEGG R04426; MetaNetX MNXR100878

16. 2-Oxo-4-methyl-3-carboxypentanoate decarboxylation, EC 1.1.1.85
   3-Carboxy-4-methyl-2-oxopentanoate + H+ → 4-Methyl-2-oxopentanoate + CO2  (cytosol)
   Genes: k141_60_91 (can also be spontaneous)
   Rhea 25078, 25079; KEGG R01652; MetaNetX MNXR102180

17. 3-isopropylmalate dehydratase, EC 4.2.1.33
   3-Carboxy-2-hydroxy-4-methylpentanoate ⇌ 2-Isopropylmaleate + H2O  (cytosol)
   Genes: k141_62_264 or k141_62_265 or (k141_62_264 and k141_62_265)
   Rhea 10676, 10677; KEGG R04001; MetaNetX MNXR100827

18. L-threonine deaminase, EC 4.3.1.19
   L-Threonine → 2-Oxobutanoate + Ammonium  (cytosol)
   Genes: k141_21_360 or k141_34_4 or k141_62_227 or k141_62_228
   Rhea 22108, 22109; KEGG R00996; MetaNetX MNXR104714

19. Isoleucine biosynthesi step i
   2-Oxobutanoate + Hydroxy ethyl Thiamin diphosphate → (S)-2-Aceto-2-hydroxybutanoate + Thiamine diphosphate  (cytosol)
   Genes: k141_62_227 or (k141_62_227 and k141_62_228)
   MetaNetX MNXR105294

Genes: k141_62_227, k141_62_228, k141_21_485, k141_62_120, k141_62_33, k141_21_257, k141_60_91, k141_62_264, k141_62_265, k141_62_303, k141_62_388, k141_62_389, k141_21_360, k141_34_4, k141_50_8

Subsystem: Valine, leucine, and isoleucine metabolism